Pathway: Microbial metabolism in diverse environments - Geotalea daltonii (part 2 of 2)
KEGG pathway geo01120
Organism: Geotalea daltonii (Prokaryotes > Bacteria > Thermodesulfobacteriota > Geotalea)
Derived from the reference map by orthology, which does not show that the pathway is active here.

Further reactions:
  D-Glyceraldehyde <=> D-Glycerate. D-Glyceraldehyde + H2O + Oxidized ferredoxin <=> D-Glycerate + H+ + Reduced ferredoxin (R08571, EC 1.2.7.5). Catalysed by aldehyde:ferredoxin oxidoreductase: Geob_0085, aorA-2 (Geob_0113), Geob_0260, aorA-1 (Geob_0269), Geob_1875, Geob_3259.
  L-Aspartate <=> 4-Phospho-L-aspartate. ATP + L-Aspartate <=> ADP + 4-Phospho-L-aspartate (R00480, EC 2.7.2.4). Catalysed by aspartate kinase: Geob_2939.
  4-Phospho-L-aspartate <=> L-Aspartate 4-semialdehyde. L-Aspartate 4-semialdehyde + Orthophosphate + NADP+ <=> 4-Phospho-L-aspartate + NADPH + H+ (R02291, EC 1.2.1.11). Catalysed by aspartate-semialdehyde dehydrogenase: asd-1 (Geob_3651), asd-2 (Geob_3652).
  D-Fructose 6-phosphate <=> D-Fructose 1,6-bisphosphate. ATP + D-Fructose 6-phosphate <=> ADP + D-Fructose 1,6-bisphosphate (R00756, EC 2.7.1.11). Catalysed by 6-phosphofructokinase 1: pfk-2 (Geob_3464), pfk-3 (Geob_3759); ATP-dependent phosphofructokinase / diphosphate-dependent phosphofructokinase: pfk-1 (Geob_2879).
  Nitrite <=> Ammonia. Ammonia + 2 H2O + 6 Ferricytochrome c <=> Nitrite + 6 Ferrocytochrome c + 6 H+ (R05712, EC 1.7.2.2). Catalysed by nitrite reductase (cytochrome c-552): Geob_3111.
  (Z)-But-2-ene-1,2,3-tricarboxylate <=> (2S,3R)-3-Hydroxybutane-1,2,3-tricarboxylate. (2S,3R)-3-Hydroxybutane-1,2,3-tricarboxylate <=> (Z)-But-2-ene-1,2,3-tricarboxylate + H2O (R04425, EC 4.2.1.99). Catalysed by aconitate hydratase 2 / 2-methylisocitrate dehydratase: acnB.
  Nitric oxide <=> Nitrous oxide. 2 Nitric oxide + 2 Ferrocytochrome c + 2 H+ <=> Nitrous oxide + 2 Ferricytochrome c + H2O (R00294, EC 1.7.2.5). Catalysed by nitric oxide reductase subunit B: norZ (Geob_0018).
  Acetate <=> Acetyl-CoA. ATP + Acetate + CoA <=> ADP + Acetyl-CoA + Orthophosphate (R00229, EC 6.2.1.13). Catalysed by acetate---CoA ligase (ADP-forming): Geob_0165.
  Acetylene <=> Ethylene. Acetylene + Reduced ferredoxin + 2 H+ + ATP + H2O <=> Ethylene + Oxidized ferredoxin + ADP + Orthophosphate (R05496, EC 1.18.6.1). Catalysed by nitrogenase molybdenum-iron protein alpha chain: Geob_2460, Geob_2500, Geob_2539, nifD (Geob_2575); nitrogenase iron protein NifH: Geob_2458, nifH (Geob_2574); nitrogenase molybdenum-iron protein beta chain: Geob_2461, Geob_2467, Geob_2491, Geob_2501, Geob_2540, nifK (Geob_2577).
  Glycolate <=> Glyoxylate. Glycolate + Oxygen <=> Glyoxylate + Hydrogen peroxide (R00475, EC 1.1.3.15). Catalysed by glycolate dehydrogenase FAD-linked subunit: larD (Geob_0834), Geob_0965; glycolate dehydrogenase iron-sulfur subunit: larF (Geob_0835).
  Glycolate <=> Glyoxylate. Glycolate + Acceptor <=> Glyoxylate + Reduced acceptor (R00476, EC 1.1.99.14). Catalysed by glycolate dehydrogenase FAD-linked subunit: larD, Geob_0965; glycolate dehydrogenase iron-sulfur subunit: larF.
  Glycolate <=> Glyoxylate. Glycolate + NAD+ <=> Glyoxylate + NADH + H+ (R00717, EC 1.1.1.29). Catalysed by glycerate dehydrogenase: hprA.
  Pyruvate <=> Phosphoenolpyruvate. ATP + Pyruvate <=> ADP + Phosphoenolpyruvate (R00200, EC 2.7.1.40). Catalysed by pyruvate kinase: pyk (Geob_3819).
  Pyruvate <=> Acetyl-CoA. Pyruvate + CoA + NAD+ <=> Acetyl-CoA + CO2 + NADH + H+ (R00209, EC 1.2.1.104). Catalysed by pyruvate dehydrogenase E1 component subunit alpha: pdhA (Geob_1952); pyruvate dehydrogenase E1 component subunit beta: pdhB (Geob_1953); dihydrolipoyl dehydrogenase: lpdA-1 (Geob_1950); pyruvate dehydrogenase E2 component (dihydrolipoyllysine-residue acetyltransferase): aceF (Geob_1954).
  (S)-3-Hydroxybutanoyl-CoA <=> Acetoacetyl-CoA. (S)-3-Hydroxybutanoyl-CoA + NADP+ <=> Acetoacetyl-CoA + NADPH + H+ (R01976, EC 1.1.1.157). Catalysed by 3-hydroxybutyryl-CoA dehydrogenase: Geob_0162, Geob_0170, Geob_0221, Geob_0244.
  Oxaloacetate <=> Phosphoenolpyruvate. GTP + Oxaloacetate <=> GDP + Phosphoenolpyruvate + CO2 (R00431, EC 4.1.1.32). Catalysed by phosphoenolpyruvate carboxykinase (GTP): pckA (Geob_1021).
  Oxaloacetate <=> Phosphoenolpyruvate. ITP + Oxaloacetate <=> IDP + Phosphoenolpyruvate + CO2 (R00726, EC 4.1.1.32). Catalysed by phosphoenolpyruvate carboxykinase (GTP): pckA.
  L-Glutamate <=> L-Glutamine. 2 L-Glutamate + NADP+ <=> L-Glutamine + 2-Oxoglutarate + NADPH + H+ (R00114, EC 1.4.1.13). Catalysed by glutamate synthase (NADPH) large chain: gltS.
  L-Glutamate <=> 2-Oxoglutarate. L-Glutamate + NAD+ + H2O <=> 2-Oxoglutarate + Ammonia + NADH + H+ (R00243, EC 1.4.1.2). Catalysed by glutamate dehydrogenase: Geob_1764.
  2-Oxoglutarate <=> Succinyl-CoA. 2-Oxoglutarate + CoA + NAD+ <=> Succinyl-CoA + CO2 + NADH + H+ (R08549, EC 1.2.1.105). Catalysed by 2-oxoglutarate dehydrogenase E1 component: sucA (Geob_1948); dihydrolipoyl dehydrogenase: lpdA-1; 2-oxoglutarate dehydrogenase E2 component (dihydrolipoamide succinyltransferase): sucB (Geob_1949).
  L-Glutamate <=> 4-Aminobutanoate. L-Glutamate <=> 4-Aminobutanoate + CO2 (R00261, EC 4.1.1.15). Catalysed by glutamate decarboxylase: Geob_1151.
  L-Glutamate <=> L-Glutamyl-tRNA(Glu). tRNA(Glu) + L-Glutamate + ATP <=> L-Glutamyl-tRNA(Glu) + Diphosphate + AMP (R05578, EC 6.1.1.17). Catalysed by glutamyl-tRNA synthetase: gltX (Geob_2921).
  L-Glutamyl-tRNA(Glu) <=> (S)-4-Amino-5-oxopentanoate. L-Glutamyl-tRNA(Glu) + NADPH + H+ <=> (S)-4-Amino-5-oxopentanoate + tRNA(Glu) + NADP+ (R04109, EC 1.2.1.70). Catalysed by glutamyl-tRNA reductase: hemA (Geob_1300).
  (S)-4-Amino-5-oxopentanoate <=> 5-Aminolevulinate. 5-Aminolevulinate <=> (S)-4-Amino-5-oxopentanoate (R02272, EC 5.4.3.8). Catalysed by glutamate-1-semialdehyde 2,1-aminomutase: hemL (Geob_0461).
  5-Aminolevulinate <=> Porphobilinogen. 2 5-Aminolevulinate <=> Porphobilinogen + 2 H2O (R00036, EC 4.2.1.24). Catalysed by porphobilinogen synthase: hemB (Geob_1247).
  Porphobilinogen <=> Hydroxymethylbilane. 4 Porphobilinogen + H2O <=> Hydroxymethylbilane + 4 Ammonia (R00084, EC 2.5.1.61). Catalysed by hydroxymethylbilane synthase: hemC (Geob_1299).
  Hydroxymethylbilane <=> Uroporphyrinogen III. Hydroxymethylbilane <=> Uroporphyrinogen III + H2O (R03165, EC 4.2.1.75). Catalysed by uroporphyrinogen III methyltransferase / synthase: hemD (Geob_1298).
  Uroporphyrinogen III <=> Precorrin 2. 2 S-Adenosyl-L-methionine + Uroporphyrinogen III <=> 2 S-Adenosyl-L-homocysteine + Precorrin 2 (R03194, EC 2.1.1.107). Catalysed by uroporphyrinogen III methyltransferase / synthase: hemD.
  3-Phospho-D-glycerate <=> 3-Phosphonooxypyruvate. 3-Phospho-D-glycerate + NAD+ <=> 3-Phosphonooxypyruvate + NADH + H+ (R01513, EC 1.1.1.95). Catalysed by D-3-phosphoglycerate dehydrogenase / 2-oxoglutarate reductase: serA (Geob_3435).
  D-Glyceraldehyde 3-phosphate <=> 3-Phospho-D-glycerate. D-Glyceraldehyde 3-phosphate + NADP+ + H2O <=> 3-Phospho-D-glycerate + NADPH + H+ (R01058, EC 1.2.1.9). Catalysed by glyceraldehyde-3-phosphate dehydrogenase (NADP+): Geob_3657.
  D-Fructose 6-phosphate <=> D-Fructose 1,6-bisphosphate. Diphosphate + D-Fructose 6-phosphate <=> Orthophosphate + D-Fructose 1,6-bisphosphate (R00764, EC 2.7.1.90). Catalysed by ATP-dependent phosphofructokinase / diphosphate-dependent phosphofructokinase: pfk-1.
  D-Ribose 5-phosphate <=> 5-Phospho-alpha-D-ribose 1-diphosphate. ATP + D-Ribose 5-phosphate <=> AMP + 5-Phospho-alpha-D-ribose 1-diphosphate (R01049, EC 2.7.6.1). Catalysed by ribose-phosphate pyrophosphokinase: prsA (Geob_1566).
  Glutaryl-CoA <=> Glutaconyl-1-CoA. Glutaryl-CoA + Acceptor <=> Glutaconyl-1-CoA + Reduced acceptor (R05579, EC 1.3.99.32). Catalysed by glutaryl-CoA dehydrogenase (non-decarboxylating): Geob_0237.
  Glutaconyl-1-CoA <=> Crotonoyl-CoA. Glutaconyl-1-CoA <=> Crotonoyl-CoA + CO2 (R03028, EC 7.2.4.5). Catalysed by glutaconyl-CoA decarboxylase subunit alpha: gcdA (Geob_0238).
  L-Serine <=> O-Acetyl-L-serine. L-Serine + Acetyl-CoA <=> O-Acetyl-L-serine + CoA (R00586, EC 2.3.1.30). Catalysed by serine O-acetyltransferase: cysE (Geob_1982).
  Hydrogen sulfide + O-Acetyl-L-serine <=> Acetate + L-Cysteine. O-Acetyl-L-serine + Hydrogen sulfide <=> L-Cysteine + Acetate (R00897, EC 2.5.1.47). Catalysed by cysteine synthase: cysK-1 (Geob_1403), cysK-2 (Geob_2459), cysK-3 (Geob_2530).
  L-Serine <=> 5,10-Methylenetetrahydromethanopterin. L-Serine + 5,6,7,8-Tetrahydromethanopterin <=> 5,10-Methylenetetrahydromethanopterin + Glycine + H2O (R09099, EC 2.1.2.1). Catalysed by glycine hydroxymethyltransferase: glyA.
  2-Phospho-D-glycerate <=> 3-Phospho-D-glycerate (R01518, EC 5.4.2.12). Catalysed by 2,3-bisphosphoglycerate-independent phosphoglycerate mutase: gpmI (Geob_0612); 2,3-bisphosphoglycerate-independent phosphoglycerate mutase: Geob_2765.
  alpha-D-Glucose 6-phosphate <=> beta-D-Fructose 6-phosphate (R02740, EC 5.3.1.9). Catalysed by glucose-6-phosphate isomerase: pgi, Geob_1666.
  4-Hydroxybenzoate <=> Phenol. 4-Hydroxybenzoate <=> Phenol + CO2 (R01238, EC 4.1.1.61). Catalysed by flavin prenyltransferase: Geob_0137, Geob_0419.
  Phenol <=> Phenolic phosphate. Phenol + ATP + H2O <=> Phenolic phosphate + AMP + Orthophosphate (R05625, EC 2.7.1.238). Catalysed by phenol phosphorylase subunit alpha: Geob_0142; phenol phosphorylase subunit beta: Geob_0141; phenol phosphorylase subunit delta gamma: Geob_0138.
  Formate <=> CO2. Formate + NAD+ <=> H+ + CO2 + NADH (R00519, EC 1.17.1.9). Catalysed by formate dehydrogenase major subunit: fdnG-2 (Geob_1643); formate dehydrogenase iron-sulfur subunit: cbcH (Geob_1593), fdnH-1 (Geob_1635), fdnH-2 (Geob_1644); formate dehydrogenase subunit gamma: fdnI-2 (Geob_1645).
  Formate <=> CO2. Formate + Coenzyme F420 <=> CO2 + Reduced coenzyme F420 (R10797, EC 1.17.98.3). Catalysed by formate dehydrogenase (coenzyme F420) beta subunit: hdrD; formate dehydrogenase (coenzyme F420) alpha subunit: Geob_0149.
  Formylmethanofuran <=> Formate. Formylmethanofuran + H2O <=> Formate + Methanofuran (R08060, EC 1.2.7.12). Catalysed by formylmethanofuran dehydrogenase subunit E: Geob_2236.
  4-Cresol <=> 4-Hydroxybenzaldehyde. 4-Cresol + 4 Oxidized azurin + H2O <=> 4-Hydroxybenzaldehyde + 4 Reduced azurin + 4 H+ (R02675, EC 1.17.9.1). Catalysed by 4-cresol dehydrogenase (hydroxylating) flavoprotein subunit: pcmI (Geob_0119).
  L-Aspartate 4-semialdehyde <=> (2S,4S)-4-Hydroxy-2,3,4,5-tetrahydrodipicolinate. L-Aspartate 4-semialdehyde + Pyruvate <=> (2S,4S)-4-Hydroxy-2,3,4,5-tetrahydrodipicolinate + H2O (R10147, EC 4.3.3.7). Catalysed by 4-hydroxy-tetrahydrodipicolinate synthase: dapA (Geob_1130).
  Cyclohexane-1-carboxylate <=> Cyclohexane-1-carbonyl-CoA. Succinyl-CoA + Cyclohexane-1-carboxylate <=> Succinate + Cyclohexane-1-carbonyl-CoA (R13299, EC 2.3.1.315). Catalysed by succinyl-CoA:cyclohexane-1-carboxylate CoA transferase: Geob_2194.
  Cyclohexane-1-carbonyl-CoA <=> Cyclohex-1-ene-1-carbonyl-CoA. Cyclohexane-1-carbonyl-CoA + Electron-transferring flavoprotein <=> Cyclohex-1-ene-1-carbonyl-CoA + Reduced electron-transferring flavoprotein (R10601, EC 1.3.8.11). Catalysed by cyclohexane-1-carbonyl-CoA dehydrogenase: Geob_2190.
  Ammonia <=> L-Glutamine. ATP + L-Glutamate + Ammonia <=> ADP + Orthophosphate + L-Glutamine (R00253, EC 6.3.1.2). Catalysed by glutamine synthetase: glnA (Geob_2993).
  3'-Phosphoadenylyl sulfate <=> Adenylyl sulfate. 3'-Phosphoadenylyl sulfate + H2O <=> Adenylyl sulfate + Orthophosphate (R00508, EC 3.1.3.7). Catalysed by bifunctional oligoribonuclease and PAP phosphatase NrnA: Geob_2694.
  O-Succinyl-L-homoserine + Hydrogen sulfide <=> L-Homocysteine + Succinate (R01288, EC 2.5.1.48). Catalysed by cystathionine gamma-synthase: metC-1 (Geob_1413).
  Cyclohexa-1,5-diene-1-carbonyl-CoA <=> Cyclohex-1-ene-1-carbonyl-CoA. Cyclohex-1-ene-1-carbonyl-CoA + Electron-transferring flavoprotein <=> Cyclohexa-1,5-diene-1-carbonyl-CoA + Reduced electron-transferring flavoprotein (R09252, EC 1.3.8.10). Catalysed by cyclohex-1-ene-1-carbonyl-CoA dehydrogenase: Geob_2191.
  Nitrogen <=> Ammonia. 16 ATP + Nitrogen + 8 Reduced ferredoxin + 8 H+ + 16 H2O <=> 16 Orthophosphate + 16 ADP + 8 Oxidized ferredoxin + 2 Ammonia + Hydrogen (R05185, EC 1.18.6.1). Catalysed by nitrogenase molybdenum-iron protein alpha chain: Geob_2460, Geob_2500, Geob_2539, nifD; nitrogenase iron protein NifH: Geob_2458, nifH; nitrogenase molybdenum-iron protein beta chain: Geob_2461, Geob_2467, Geob_2491, Geob_2501, Geob_2540, nifK.
  Thiosulfate <=> Sulfite. Thiosulfate + Cyanide ion <=> Sulfite + Thiocyanate (R01931, EC 2.8.1.1). Catalysed by thiosulfate/3-mercaptopyruvate sulfurtransferase: Geob_1336.
  D-Glucose 1-phosphate <=> UDP-glucose. UTP + D-Glucose 1-phosphate <=> Diphosphate + UDP-glucose (R00289, EC 2.7.7.9). Catalysed by UTP--glucose-1-phosphate uridylyltransferase: galU (Geob_1802).
  UDP-glucose <=> UDP-glucuronate. UDP-glucose + H2O + 2 NAD+ <=> UDP-glucuronate + 2 NADH + 2 H+ (R00286, EC 1.1.1.22). Catalysed by UDPglucose 6-dehydrogenase: ugd (Geob_2929).
  Ethanol <=> Acetaldehyde. Ethanol + NADP+ <=> Acetaldehyde + NADPH + H+ (R00746, EC 1.1.1.2). Catalysed by alcohol dehydrogenase (NADP+): mtd (Geob_0080).
  Ethanol <=> Acetaldehyde. Ethanol + NAD+ <=> Acetaldehyde + NADH + H+ (R00754, EC 1.1.1.1). Catalysed by alcohol dehydrogenase, propanol-preferring: Geob_2516; alcohol dehydrogenase: Geob_0268.
  D-Fructose 1-phosphate <=> Glycerone phosphate. D-Fructose 1-phosphate <=> Glycerone phosphate + D-Glyceraldehyde (R02568, EC 4.1.2.13). Catalysed by fructose-bisphosphate aldolase, class II: Geob_1850.
  beta-D-Glucose <=> beta-D-Glucose 6-phosphate. ATP + beta-D-Glucose <=> ADP + beta-D-Glucose 6-phosphate (R01600, EC 2.7.1.2). Catalysed by glucokinase: Geob_2880.
  alpha-D-Glucose <=> alpha-D-Glucose 6-phosphate. ATP + alpha-D-Glucose <=> ADP + alpha-D-Glucose 6-phosphate (R01786, EC 2.7.1.2). Catalysed by glucokinase: Geob_2880.
  Butanoyl-CoA <=> Crotonoyl-CoA. Butanoyl-CoA + FAD <=> FADH2 + Crotonoyl-CoA (R01175, EC 1.3.8.1). Catalysed by butyryl-CoA dehydrogenase: Geob_2186.
  Benzoyl phosphate <=> Benzoate. Benzoyl phosphate + H2O <=> Benzoate + Orthophosphate (R01421, EC 3.6.1.7). Catalysed by acylphosphatase: Geob_1969.
  Pyridoxamine <=> Pyridoxal. Pyridoxamine + H2O + Oxygen <=> Pyridoxal + Ammonia + Hydrogen peroxide (R01710, EC 1.4.3.5). Catalysed by pyridoxamine 5'-phosphate oxidase: Geob_1162.
  Pyridoxine <=> Pyridoxal. Pyridoxine + Oxygen <=> Pyridoxal + Hydrogen peroxide (R01711, EC 1.4.3.5). Catalysed by pyridoxamine 5'-phosphate oxidase: Geob_1162.
  O-Phospho-L-homoserine <=> L-Threonine. O-Phospho-L-homoserine + H2O <=> L-Threonine + Orthophosphate (R01466, EC 4.2.3.1). Catalysed by threonine synthase: thrC (Geob_2683).
  L-Homoserine <=> L-Aspartate 4-semialdehyde. L-Homoserine + NAD+ <=> L-Aspartate 4-semialdehyde + NADH + H+ (R01773, EC 1.1.1.3). Catalysed by homoserine dehydrogenase: hom (Geob_2680).
  L-Homoserine <=> L-Aspartate 4-semialdehyde. L-Homoserine + NADP+ <=> L-Aspartate 4-semialdehyde + NADPH + H+ (R01775, EC 1.1.1.3). Catalysed by homoserine dehydrogenase: hom.
  L-Homoserine <=> O-Succinyl-L-homoserine. Succinyl-CoA + L-Homoserine <=> CoA + O-Succinyl-L-homoserine (R01777, EC 2.3.1.46). Catalysed by homoserine O-acetyltransferase/O-succinyltransferase: metX (Geob_1391).
  (S)-Lactate <=> Pyruvate. (S)-Lactate + NAD+ <=> Pyruvate + NADH + H+ (R00703, EC 1.1.1.27). Catalysed by L-lactate dehydrogenase: Geob_0424.
  (4R,7R)-4-Isopropenyl-7-methyl-2-oxo-oxepanone <=> (3R)-6-Hydroxy-3-isopropenyl-heptanoate. (4R,7R)-4-Isopropenyl-7-methyl-2-oxo-oxepanone + H2O <=> (3R)-6-Hydroxy-3-isopropenyl-heptanoate (R06390, EC 3.1.1.83). Catalysed by epsilon-lactone hydrolase: Geob_2027, Geob_2048.
  epsilon-Caprolactone <=> 6-Hydroxyhexanoic acid. epsilon-Caprolactone + H2O <=> 6-Hydroxyhexanoic acid (R03751, EC 3.1.1.83). Catalysed by epsilon-lactone hydrolase: Geob_2027, Geob_2048.
  LL-2,6-Diaminoheptanedioate <=> meso-2,6-Diaminoheptanedioate (R02735, EC 5.1.1.7). Catalysed by diaminopimelate epimerase: dapF (Geob_1399).
  meso-2,6-Diaminoheptanedioate <=> L-Lysine. meso-2,6-Diaminoheptanedioate <=> L-Lysine + CO2 (R00451, EC 4.1.1.20). Catalysed by diaminopimelate decarboxylase: lysA-1 (Geob_1129), lysA-2 (Geob_1143).
  D-Allose 6-phosphate <=> D-Allulose 6-phosphate (R09030, EC 5.3.1.6). Catalysed by ribose 5-phosphate isomerase B: rpiB.
  2,3,4,5-Tetrahydrodipicolinate <=> (2S,4S)-4-Hydroxy-2,3,4,5-tetrahydrodipicolinate. 2,3,4,5-Tetrahydrodipicolinate + NAD+ + H2O <=> (2S,4S)-4-Hydroxy-2,3,4,5-tetrahydrodipicolinate + NADH + H+ (R04198, EC 1.17.1.8). Catalysed by 4-hydroxy-tetrahydrodipicolinate reductase: dapB (Geob_1131).
  2,3,4,5-Tetrahydrodipicolinate <=> (2S,4S)-4-Hydroxy-2,3,4,5-tetrahydrodipicolinate. 2,3,4,5-Tetrahydrodipicolinate + NADP+ + H2O <=> (2S,4S)-4-Hydroxy-2,3,4,5-tetrahydrodipicolinate + NADPH + H+ (R04199, EC 1.17.1.8). Catalysed by 4-hydroxy-tetrahydrodipicolinate reductase: dapB.
  N-Succinyl-LL-2,6-diaminoheptanedioate <=> N-Succinyl-2-L-amino-6-oxoheptanedioate. N-Succinyl-LL-2,6-diaminoheptanedioate + 2-Oxoglutarate <=> N-Succinyl-2-L-amino-6-oxoheptanedioate + L-Glutamate (R04475, EC 2.6.1.17). Catalysed by acetylornithine/N-succinyldiaminopimelate aminotransferase: argD (Geob_1122).
  1,2-Dichloroethane <=> 2-Chloroethanol. 1,2-Dichloroethane + H2O <=> 2-Chloroethanol + Hydrochloric acid (R05284, EC 3.8.1.5). Catalysed by haloalkane dehalogenase: linB (Geob_2043).
  Chloroacetic acid <=> Glycolate. Chloroacetic acid + H2O <=> Glycolate + Hydrochloric acid (R05287, EC 3.8.1.2). Catalysed by 2-haloacid dehalogenase: Geob_0333.
  trans-1,3-Dichloropropene <=> trans-3-Chloro-2-propene-1-ol. trans-1,3-Dichloropropene + H2O <=> trans-3-Chloro-2-propene-1-ol + Hydrochloric acid (R05367, EC 3.8.1.5). Catalysed by haloalkane dehalogenase: linB.
  trans-3-Chloro-2-propene-1-ol <=> trans-3-Chloroallyl aldehyde. trans-3-Chloro-2-propene-1-ol + NAD+ <=> trans-3-Chloroallyl aldehyde + NADH + H+ (R05233, EC 1.1.1.1). Catalysed by alcohol dehydrogenase, propanol-preferring: Geob_2516; alcohol dehydrogenase: Geob_0268.
  cis-1,3-Dichloropropene <=> cis-3-Chloro-2-propene-1-ol. cis-1,3-Dichloropropene + H2O <=> cis-3-Chloro-2-propene-1-ol + Hydrochloric acid (R05368, EC 3.8.1.5). Catalysed by haloalkane dehalogenase: linB.
  cis-3-Chloro-2-propene-1-ol <=> cis-3-Chloroallyl aldehyde. cis-3-Chloro-2-propene-1-ol + NAD+ <=> cis-3-Chloroallyl aldehyde + NADH + H+ (R05234, EC 1.1.1.1). Catalysed by alcohol dehydrogenase, propanol-preferring: Geob_2516; alcohol dehydrogenase: Geob_0268.
  1,3,4,6-Tetrachloro-1,4-cyclohexadiene <=> 2,4,5-Trichloro-2,5-cyclohexadiene-1-ol. 1,3,4,6-Tetrachloro-1,4-cyclohexadiene + H2O <=> 2,4,5-Trichloro-2,5-cyclohexadiene-1-ol + Hydrochloric acid (R05369, EC 3.8.1.5). Catalysed by haloalkane dehalogenase: linB.
  2,4,5-Trichloro-2,5-cyclohexadiene-1-ol <=> 2,5-Dichloro-2,5-cyclohexadiene-1,4-diol. 2,4,5-Trichloro-2,5-cyclohexadiene-1-ol + H2O <=> 2,5-Dichloro-2,5-cyclohexadiene-1,4-diol + Hydrochloric acid (R05370, EC 3.8.1.5). Catalysed by haloalkane dehalogenase: linB.
  (4S,7R)-4-Isopropenyl-7-methyl-2-oxo-oxepanone <=> (3S)-6-Hydroxy-3-isopropenyl-heptanoate. (4S,7R)-4-Isopropenyl-7-methyl-2-oxo-oxepanone + H2O <=> (3S)-6-Hydroxy-3-isopropenyl-heptanoate (R06392, EC 3.1.1.83). Catalysed by epsilon-lactone hydrolase: Geob_2027, Geob_2048.
  1-Hydroxymethylnaphthalene <=> 1-Naphthaldehyde. 1-Hydroxymethylnaphthalene + NAD+ <=> 1-Naphthaldehyde + NADH + H+ (R06917, EC 1.1.1.1). Catalysed by alcohol dehydrogenase, propanol-preferring: Geob_2516; alcohol dehydrogenase: Geob_0268.
  (2-Naphthyl)methanol <=> 2-Naphthaldehyde. (2-Naphthyl)methanol + NAD+ <=> 2-Naphthaldehyde + NADH + H+ (R06927, EC 1.1.1.1). Catalysed by alcohol dehydrogenase, propanol-preferring: Geob_2516; alcohol dehydrogenase: Geob_0268.
  beta-1,2,3,4,5,6-Hexachlorocyclohexane <=> beta-2,3,4,5,6-Pentachlorocyclohexanol. beta-1,2,3,4,5,6-Hexachlorocyclohexane + H2O <=> beta-2,3,4,5,6-Pentachlorocyclohexanol + Hydrochloric acid (R07669, EC 3.8.1.5). Catalysed by haloalkane dehalogenase: linB.
  beta-2,3,4,5,6-Pentachlorocyclohexanol <=> beta-2,3,5,6-Tetrachloro-1,4-cyclohexanediol. beta-2,3,4,5,6-Pentachlorocyclohexanol + H2O <=> beta-2,3,5,6-Tetrachloro-1,4-cyclohexanediol + Hydrochloric acid (R07670, EC 3.8.1.5). Catalysed by haloalkane dehalogenase: linB.
  2,4-Diamino-6-nitrotoluene <=> 2,4-Diamino-6-hydroxylaminotoluene (R08034, EC 1.2.7.4). Catalysed by anaerobic carbon-monoxide dehydrogenase iron sulfur subunit: cooF, Geob_3278; anaerobic carbon-monoxide dehydrogenase catalytic subunit: cooS-1, cooS-2.
  2,4-Dimethylphenol <=> 4-Hydroxy-3-methylbenzaldehyde. 2,4-Dimethylphenol + 4 Oxidized azurin + H2O <=> 4-Hydroxy-3-methylbenzaldehyde + 4 Reduced azurin + 4 H+ (R11194, EC 1.17.9.1). Catalysed by 4-cresol dehydrogenase (hydroxylating) flavoprotein subunit: pcmI.

Modules complete in this genome:
  Pentose phosphate pathway, non-oxidative phase, fructose-6P => ribose-5P (M00007)
  Benzoyl-CoA degradation, benzoyl-CoA => 3-hydroxypimeloyl-CoA (M00541)
  Phosphate acetyltransferase-acetate kinase pathway, acetyl-CoA => acetate (M00579)
  CAM (Crassulacean acid metabolism), dark (M00168)
  CAM (Crassulacean acid metabolism), light (M00169)
  Nitrogen fixation, nitrogen => ammonia (M00175)
